A KEGG organism pathway
Organism: Salmonella enterica subsp. enterica serovar Typhi Ty21a (Prokaryotes > Bacteria > Enterobacteria > Salmonella)
The steps and any description are KEGG's general ones. This genome's genes are matched to them by orthology.

Reaction sequence 1
1) 5-Phospho-alpha-D-ribose 1-diphosphate <=> 1-(5-Phospho-D-ribosyl)-ATP. 1-(5-Phospho-D-ribosyl)-ATP + Diphosphate <=> ATP + 5-Phospho-alpha-D-ribose 1-diphosphate (R01071, EC 2.4.2.17). Catalysed by ATP phosphoribosyltransferase: hisG (TY21A_04065).
2) 1-(5-Phospho-D-ribosyl)-ATP => Phosphoribosyl-AMP. 1-(5-Phospho-D-ribosyl)-ATP + H2O <=> Phosphoribosyl-AMP + Diphosphate (R04035, EC 3.6.1.31). Catalysed by phosphoribosyl-AMP cyclohydrolase / phosphoribosyl-ATP pyrophosphohydrolase: TY21A_04030.
3) Phosphoribosyl-AMP => 5-(5-Phospho-D-ribosylaminoformimino)-1-(5-phosphoribosyl)-imidazole-4-carboxamide. Phosphoribosyl-AMP + H2O <=> 5-(5-Phospho-D-ribosylaminoformimino)-1-(5-phosphoribosyl)-imidazole-4-carboxamide (R04037, EC 3.5.4.19). Catalysed by phosphoribosyl-AMP cyclohydrolase / phosphoribosyl-ATP pyrophosphohydrolase: TY21A_04030.
4) 5-(5-Phospho-D-ribosylaminoformimino)-1-(5-phosphoribosyl)-imidazole-4-carboxamide <=> N-(5'-Phospho-D-1'-ribulosylformimino)-5-amino-1-(5''-phospho-D-ribosyl)-4-imidazolecarboxamide (R04640, EC 5.3.1.16). Catalysed by phosphoribosylformimino-5-aminoimidazole carboxamide ribotide isomerase: TY21A_04040.
5) N-(5'-Phospho-D-1'-ribulosylformimino)-5-amino-1-(5''-phospho-D-ribosyl)-4-imidazolecarboxamide => D-erythro-1-(Imidazol-4-yl)glycerol 3-phosphate. N-(5'-Phospho-D-1'-ribulosylformimino)-5-amino-1-(5''-phospho-D-ribosyl)-4-imidazolecarboxamide + L-Glutamine <=> D-erythro-1-(Imidazol-4-yl)glycerol 3-phosphate + 1-(5'-Phosphoribosyl)-5-amino-4-imidazolecarboxamide + L-Glutamate (R04558, EC 4.3.2.10). Catalysed by imidazole glycerol-phosphate synthase subunit HisF: TY21A_04035; imidazole glycerol-phosphate synthase subunit HisH: hisH (TY21A_04045).
6) D-erythro-1-(Imidazol-4-yl)glycerol 3-phosphate => 3-(Imidazol-4-yl)-2-oxopropyl phosphate. D-erythro-1-(Imidazol-4-yl)glycerol 3-phosphate <=> 3-(Imidazol-4-yl)-2-oxopropyl phosphate + H2O (R03457, EC 4.2.1.19). Catalysed by imidazoleglycerol-phosphate dehydratase / histidinol-phosphatase: TY21A_04050.
7) 3-(Imidazol-4-yl)-2-oxopropyl phosphate <=> L-Histidinol phosphate. L-Histidinol phosphate + 2-Oxoglutarate <=> 3-(Imidazol-4-yl)-2-oxopropyl phosphate + L-Glutamate (R03243, EC 2.6.1.9). Catalysed by histidinol-phosphate aminotransferase: TY21A_04055.
8) L-Histidinol phosphate => L-Histidinol. L-Histidinol phosphate + H2O <=> L-Histidinol + Orthophosphate (R03013, EC 3.1.3.15). Catalysed by imidazoleglycerol-phosphate dehydratase / histidinol-phosphatase: TY21A_04050.
9) L-Histidinol => L-Histidinal. L-Histidinol + NAD+ <=> L-Histidinal + NADH + H+ (R03012, EC 1.1.1.23). Catalysed by histidinol dehydrogenase: hisD (TY21A_04060).
10) L-Histidinal => L-Histidine. L-Histidinal + H2O + NAD+ <=> L-Histidine + NADH + H+ (R01163, EC 1.1.1.23). Catalysed by histidinol dehydrogenase: hisD.

Reaction sequence 2 (genes listed for only part of it)
1) L-Histidine => Urocanate. L-Histidine <=> Urocanate + Ammonia (R01168, EC 4.3.1.3). Catalysed by histidine ammonia-lyase: TY21A_10655.
2) Urocanate => 4-Imidazolone-5-propanoate. 4-Imidazolone-5-propanoate <=> Urocanate + H2O (R02914, EC 4.2.1.49). Catalysed by urocanate hydratase: TY21A_10660.
3) 4-Imidazolone-5-propanoate => N-Formimino-L-glutamate. 4-Imidazolone-5-propanoate + H2O <=> N-Formimino-L-glutamate (R02288, EC 3.5.2.7). Catalysed by imidazolonepropionase: TY21A_10675.
4) N-Formimino-L-glutamate => N-Formyl-L-glutamate. Reaction R02286. No gene is listed for this step.
5) N-Formyl-L-glutamate => L-Glutamate. Reaction R00525. No gene is listed for this step.
  Alternative to steps 4-5: N-Formimino-L-glutamate => L-Glutamate. N-Formimino-L-glutamate + H2O <=> L-Glutamate + Formamide (R02285, EC 3.5.3.8). Catalysed by formiminoglutamase: TY21A_10670.

This pathway is Histidine metabolism - Salmonella enterica subsp. enterica serovar Typhi Ty21a.
KEGG pathway sent00340
Class: Metabolism > Amino acid metabolism

Modules complete in this genome
  Histidine biosynthesis, PRPP => histidine (M00026)
  Histidine degradation, histidine => N-formiminoglutamate => glutamate (M00045)
